One subsystem of gapfilled_cpd10515_c0 (C-CoMP-STC/GEM-mit1002), a genome-scale metabolic model of an organism or community that the file does not name: 5 reactions and 4 genes.
The model file names no subsystems; reactions are grouped by the subsystem or pathway that their identifiers have in BiGG, VMH, KEGG or MetaCyc, so a group may be only a fragment of its pathway.

1. 3-Oxopropanoate:NAD+ oxidoreductase (decarboxylating, CoA-acetylating), EC 1.2.1.18, 1.2.1.27
   NAD + CoA + 3-Oxopropanoate <-> NADH + CO2 + Acetyl-CoA  (cytosol)
   Genes: 3217

2. 3-aminopropanal:NAD+ oxidoreductase, EC 1.2.1.-, 1.2.1.19, 1.2.1.3
   NADH + 2 H+ + beta-Alanine <-> H2O + NAD + 3-Aminopropanal  (cytosol)
   Genes: 517 or 3212

3. (R)-Pantoate:beta-alanine ligase (AMP-forming), EC 6.3.2.1
   ATP + beta-Alanine + Pantoate -> PPi + AMP + 2 H+ + PAN  (cytosol)
   Genes: 3574

4. beta-alanine:2-oxoglutarate aminotransferase, EC 2.6.1.19, 2.6.1.55
   2-Oxoglutarate + beta-Alanine <-> L-Glutamate + 3-Oxopropanoate  (cytosol)

5. L-Alanine:3-oxopropanoate aminotransferase, EC 2.6.1.18
   L-Alanine + 3-Oxopropanoate <-> Pyruvate + beta-Alanine  (cytosol)

Subsystem: beta-Alanine metabolism